Acylglycerides metabolism in Homo sapiens
Subsystem of ecModel_batch (SysBioChalmers/EnzymeConstrained_humanModels), a genome-scale metabolic model of Homo sapiens. It holds 96 reactions and 23 genes.

1. (arm) (arm_HMR_0001)
   chylomicron => pmet_HMR_0001  (extracellular)
   Genes: ABHD12 or SDC1 or HSPG2 or ABHD6

2. (No1) (HMR_0001No1)
   pmet_HMR_0001 + 0.00024582 prot_Q8N2K0 => chylomicron remnant + 77243 TAG-chylomicron pool  (extracellular)
   Genes: ABHD12

3. (No1) (HMR_0002No1)
   H2O + TAG-chylomicron pool + 5.7636e-07 prot_P06858 => 1,2-diacylglycerol-chylomicron pool + fatty acid-chylomicron pool  (extracellular)
   Genes: LPL

4. (arm) (arm_HMR_0003)
   1,2-diacylglycerol-chylomicron pool + H2O => pmet_HMR_0003  (extracellular)
   Genes: PNPLA4 or PNPLA3 or DAGLA or DAGLB or LIPC or CEL or PNPLA2

5. (No1) (HMR_0003No1)
   pmet_HMR_0003 + 3.1095e-08 prot_P41247 => 1-acylglycerol-chylomicron pool + fatty acid-chylomicron pool  (extracellular)
   Genes: PNPLA4

6. (No2) (HMR_0003No2)
   3.1095e-08 prot_Q9NST1 + pmet_HMR_0003 => 1-acylglycerol-chylomicron pool + fatty acid-chylomicron pool  (extracellular)
   Genes: PNPLA3

7. (No3) (HMR_0003No3)
   pmet_HMR_0003 + 4.2735e-08 prot_Q9Y4D2 => 1-acylglycerol-chylomicron pool + fatty acid-chylomicron pool  (extracellular)
   Genes: DAGLA

8. (No4) (HMR_0003No4)
   pmet_HMR_0003 + 4.2735e-08 prot_Q8NCG7 => 1-acylglycerol-chylomicron pool + fatty acid-chylomicron pool  (extracellular)
   Genes: DAGLB

9. (No5) (HMR_0003No5)
   pmet_HMR_0003 + 3.1095e-08 prot_P11150 => 1-acylglycerol-chylomicron pool + fatty acid-chylomicron pool  (extracellular)
   Genes: LIPC

10. (No6) (HMR_0003No6)
   pmet_HMR_0003 + 3.1095e-08 prot_Q96AD5 => 1-acylglycerol-chylomicron pool + fatty acid-chylomicron pool  (extracellular)
   Genes: PNPLA2

11. (No2) (HMR_0001No2)
   pmet_HMR_0001 + 0.00024582 prot_P18827 => chylomicron remnant + 77243 TAG-chylomicron pool  (extracellular)
   Genes: SDC1

12. (No3) (HMR_0001No3)
   pmet_HMR_0001 + 0.00024582 prot_P98160 => chylomicron remnant + 77243 TAG-chylomicron pool  (extracellular)
   Genes: HSPG2

13. (No4) (HMR_0001No4)
   pmet_HMR_0001 + 0.00024582 prot_Q9BV23 => chylomicron remnant + 77243 TAG-chylomicron pool  (extracellular)
   Genes: ABHD6

14. (arm) (arm_HMR_0005)
   1-acylglycerol-chylomicron pool + H2O => pmet_HMR_0005  (cytosol)
   Genes: ABHD12 or ABHD6

15. (No1) (HMR_0005No1)
   0.00024582 prot_Q8N2K0 [extracellular] + pmet_HMR_0005 [cytosol] => fatty acid-LD-TG1 pool [cytosol] + glycerol [cytosol]
   Genes: ABHD12

16. (No2) (HMR_0005No2)
   0.00024582 prot_Q9BV23 [extracellular] + pmet_HMR_0005 [cytosol] => fatty acid-LD-TG1 pool [cytosol] + glycerol [cytosol]
   Genes: ABHD6

17. (arm) (arm_HMR_0668)
   1,2-diacylglycerol-LD-PI pool + H2O => pmet_HMR_0668  (cytosol)
   Genes: PNPLA4 or PNPLA3 or DAGLA or DAGLB or LIPC or CEL or PNPLA2

18. (No1) (HMR_0668No1)
   3.1095e-08 prot_P41247 [extracellular] + pmet_HMR_0668 [cytosol] => 1-acylglycerol-LD-PI pool [cytosol] + fatty acid-LD-PI pool [cytosol]
   Genes: PNPLA4

19. (arm) (arm_HMR_0683)
   1-acylglycerol-LD-PI pool + H2O => pmet_HMR_0683  (cytosol)
   Genes: ABHD12 or ABHD6

20. (No1) (HMR_0683No1)
   0.00024582 prot_Q8N2K0 [extracellular] + pmet_HMR_0683 [cytosol] => fatty acid-LD-PI pool [cytosol] + glycerol [cytosol]
   Genes: ABHD12

21. (No2) (HMR_0683No2)
   0.00024582 prot_Q9BV23 [extracellular] + pmet_HMR_0683 [cytosol] => fatty acid-LD-PI pool [cytosol] + glycerol [cytosol]
   Genes: ABHD6

22. (No2) (HMR_0668No2)
   3.1095e-08 prot_Q9NST1 [extracellular] + pmet_HMR_0668 [cytosol] => 1-acylglycerol-LD-PI pool [cytosol] + fatty acid-LD-PI pool [cytosol]
   Genes: PNPLA3

23. (No3) (HMR_0668No3)
   4.2735e-08 prot_Q9Y4D2 [extracellular] + pmet_HMR_0668 [cytosol] => 1-acylglycerol-LD-PI pool [cytosol] + fatty acid-LD-PI pool [cytosol]
   Genes: DAGLA

24. (No4) (HMR_0668No4)
   4.2735e-08 prot_Q8NCG7 [extracellular] + pmet_HMR_0668 [cytosol] => 1-acylglycerol-LD-PI pool [cytosol] + fatty acid-LD-PI pool [cytosol]
   Genes: DAGLB

25. (No5) (HMR_0668No5)
   3.1095e-08 prot_P11150 [extracellular] + pmet_HMR_0668 [cytosol] => 1-acylglycerol-LD-PI pool [cytosol] + fatty acid-LD-PI pool [cytosol]
   Genes: LIPC

26. (No6) (HMR_0668No6)
   3.1095e-08 prot_Q96AD5 [extracellular] + pmet_HMR_0668 [cytosol] => 1-acylglycerol-LD-PI pool [cytosol] + fatty acid-LD-PI pool [cytosol]
   Genes: PNPLA2

27. (arm) (arm_HMR_0669)
   1,2-diacylglycerol-LD-PC pool + H2O => pmet_HMR_0669  (cytosol)
   Genes: PNPLA4 or PNPLA3 or DAGLA or DAGLB or LIPC or CEL or PNPLA2

28. (No1) (HMR_0669No1)
   3.1095e-08 prot_P41247 [extracellular] + pmet_HMR_0669 [cytosol] => 1-acylglycerol-LD-PC pool [cytosol] + fatty acid-LD-PC pool [cytosol]
   Genes: PNPLA4

29. (arm) (arm_HMR_0680)
   1-acylglycerol-LD-PC pool + H2O => pmet_HMR_0680  (cytosol)
   Genes: ABHD12 or ABHD6

30. (No1) (HMR_0680No1)
   0.00024582 prot_Q8N2K0 [extracellular] + pmet_HMR_0680 [cytosol] => fatty acid-LD-PC pool [cytosol] + glycerol [cytosol]
   Genes: ABHD12

31. (No2) (HMR_0680No2)
   0.00024582 prot_Q9BV23 [extracellular] + pmet_HMR_0680 [cytosol] => fatty acid-LD-PC pool [cytosol] + glycerol [cytosol]
   Genes: ABHD6

32. (No2) (HMR_0669No2)
   3.1095e-08 prot_Q9NST1 [extracellular] + pmet_HMR_0669 [cytosol] => 1-acylglycerol-LD-PC pool [cytosol] + fatty acid-LD-PC pool [cytosol]
   Genes: PNPLA3

33. (No3) (HMR_0669No3)
   4.2735e-08 prot_Q9Y4D2 [extracellular] + pmet_HMR_0669 [cytosol] => 1-acylglycerol-LD-PC pool [cytosol] + fatty acid-LD-PC pool [cytosol]
   Genes: DAGLA

34. (No4) (HMR_0669No4)
   4.2735e-08 prot_Q8NCG7 [extracellular] + pmet_HMR_0669 [cytosol] => 1-acylglycerol-LD-PC pool [cytosol] + fatty acid-LD-PC pool [cytosol]
   Genes: DAGLB

35. (No5) (HMR_0669No5)
   3.1095e-08 prot_P11150 [extracellular] + pmet_HMR_0669 [cytosol] => 1-acylglycerol-LD-PC pool [cytosol] + fatty acid-LD-PC pool [cytosol]
   Genes: LIPC

36. (No6) (HMR_0669No6)
   3.1095e-08 prot_Q96AD5 [extracellular] + pmet_HMR_0669 [cytosol] => 1-acylglycerol-LD-PC pool [cytosol] + fatty acid-LD-PC pool [cytosol]
   Genes: PNPLA2

37. (arm) (arm_HMR_0670)
   1,2-diacylglycerol-LD-PE pool + H2O => pmet_HMR_0670  (cytosol)
   Genes: PNPLA4 or PNPLA3 or DAGLA or DAGLB or LIPC or CEL or PNPLA2

38. (No1) (HMR_0670No1)
   3.1095e-08 prot_P41247 [extracellular] + pmet_HMR_0670 [cytosol] => 1-acylglycerol-LD-PE pool [cytosol] + fatty acid-LD-PE pool [cytosol]
   Genes: PNPLA4

39. (arm) (arm_HMR_0681)
   1-acylglycerol-LD-PE pool + H2O => pmet_HMR_0681  (cytosol)
   Genes: ABHD12 or ABHD6

40. (No1) (HMR_0681No1)
   0.00024582 prot_Q8N2K0 [extracellular] + pmet_HMR_0681 [cytosol] => fatty acid-LD-PE pool [cytosol] + glycerol [cytosol]
   Genes: ABHD12

41. (No2) (HMR_0681No2)
   0.00024582 prot_Q9BV23 [extracellular] + pmet_HMR_0681 [cytosol] => fatty acid-LD-PE pool [cytosol] + glycerol [cytosol]
   Genes: ABHD6

42. (No2) (HMR_0670No2)
   3.1095e-08 prot_Q9NST1 [extracellular] + pmet_HMR_0670 [cytosol] => 1-acylglycerol-LD-PE pool [cytosol] + fatty acid-LD-PE pool [cytosol]
   Genes: PNPLA3

43. (No3) (HMR_0670No3)
   4.2735e-08 prot_Q9Y4D2 [extracellular] + pmet_HMR_0670 [cytosol] => 1-acylglycerol-LD-PE pool [cytosol] + fatty acid-LD-PE pool [cytosol]
   Genes: DAGLA

44. (No4) (HMR_0670No4)
   4.2735e-08 prot_Q8NCG7 [extracellular] + pmet_HMR_0670 [cytosol] => 1-acylglycerol-LD-PE pool [cytosol] + fatty acid-LD-PE pool [cytosol]
   Genes: DAGLB

45. (No5) (HMR_0670No5)
   3.1095e-08 prot_P11150 [extracellular] + pmet_HMR_0670 [cytosol] => 1-acylglycerol-LD-PE pool [cytosol] + fatty acid-LD-PE pool [cytosol]
   Genes: LIPC

46. (No6) (HMR_0670No6)
   3.1095e-08 prot_Q96AD5 [extracellular] + pmet_HMR_0670 [cytosol] => 1-acylglycerol-LD-PE pool [cytosol] + fatty acid-LD-PE pool [cytosol]
   Genes: PNPLA2

47. (arm) (arm_HMR_0671)
   1,2-diacylglycerol-LD-PS pool + H2O => pmet_HMR_0671  (cytosol)
   Genes: PNPLA4 or PNPLA3 or DAGLA or DAGLB or LIPC or CEL or PNPLA2

48. (No1) (HMR_0671No1)
   3.1095e-08 prot_P41247 [extracellular] + pmet_HMR_0671 [cytosol] => 1-acylglycerol-LD-PS pool [cytosol] + fatty acid-LD-PS pool [cytosol]
   Genes: PNPLA4

49. (arm) (arm_HMR_0682)
   1-acylglycerol-LD-PS pool + H2O => pmet_HMR_0682  (cytosol)
   Genes: ABHD12 or ABHD6

50. (No1) (HMR_0682No1)
   0.00024582 prot_Q8N2K0 [extracellular] + pmet_HMR_0682 [cytosol] => fatty acid-LD-PS pool [cytosol] + glycerol [cytosol]
   Genes: ABHD12

51. (No2) (HMR_0682No2)
   0.00024582 prot_Q9BV23 [extracellular] + pmet_HMR_0682 [cytosol] => fatty acid-LD-PS pool [cytosol] + glycerol [cytosol]
   Genes: ABHD6

52. (No2) (HMR_0671No2)
   3.1095e-08 prot_Q9NST1 [extracellular] + pmet_HMR_0671 [cytosol] => 1-acylglycerol-LD-PS pool [cytosol] + fatty acid-LD-PS pool [cytosol]
   Genes: PNPLA3

53. (No3) (HMR_0671No3)
   4.2735e-08 prot_Q9Y4D2 [extracellular] + pmet_HMR_0671 [cytosol] => 1-acylglycerol-LD-PS pool [cytosol] + fatty acid-LD-PS pool [cytosol]
   Genes: DAGLA

54. (No4) (HMR_0671No4)
   4.2735e-08 prot_Q8NCG7 [extracellular] + pmet_HMR_0671 [cytosol] => 1-acylglycerol-LD-PS pool [cytosol] + fatty acid-LD-PS pool [cytosol]
   Genes: DAGLB

55. (No5) (HMR_0671No5)
   3.1095e-08 prot_P11150 [extracellular] + pmet_HMR_0671 [cytosol] => 1-acylglycerol-LD-PS pool [cytosol] + fatty acid-LD-PS pool [cytosol]
   Genes: LIPC

56. (No6) (HMR_0671No6)
   3.1095e-08 prot_Q96AD5 [extracellular] + pmet_HMR_0671 [cytosol] => 1-acylglycerol-LD-PS pool [cytosol] + fatty acid-LD-PS pool [cytosol]
   Genes: PNPLA2

57. (arm) (arm_HMR_0672)
   1,2-diacylglycerol-LD-SM pool + H2O => pmet_HMR_0672  (cytosol)
   Genes: PNPLA4 or PNPLA3 or DAGLA or DAGLB or LIPC or CEL or PNPLA2

58. (No1) (HMR_0672No1)
   3.1095e-08 prot_P41247 [extracellular] + pmet_HMR_0672 [cytosol] => 1-acylglycerol-LD-SM pool [cytosol] + fatty acid-LD-SM pool [cytosol]
   Genes: PNPLA4

59. (arm) (arm_HMR_0684)
   1-acylglycerol-LD-SM pool + H2O => pmet_HMR_0684  (cytosol)
   Genes: ABHD12 or ABHD6

60. (No1) (HMR_0684No1)
   0.00024582 prot_Q8N2K0 [extracellular] + pmet_HMR_0684 [cytosol] => fatty acid-LD-SM pool [cytosol] + glycerol [cytosol]
   Genes: ABHD12

61. (No2) (HMR_0684No2)
   0.00024582 prot_Q9BV23 [extracellular] + pmet_HMR_0684 [cytosol] => fatty acid-LD-SM pool [cytosol] + glycerol [cytosol]
   Genes: ABHD6

62. (No2) (HMR_0672No2)
   3.1095e-08 prot_Q9NST1 [extracellular] + pmet_HMR_0672 [cytosol] => 1-acylglycerol-LD-SM pool [cytosol] + fatty acid-LD-SM pool [cytosol]
   Genes: PNPLA3

63. (No3) (HMR_0672No3)
   4.2735e-08 prot_Q9Y4D2 [extracellular] + pmet_HMR_0672 [cytosol] => 1-acylglycerol-LD-SM pool [cytosol] + fatty acid-LD-SM pool [cytosol]
   Genes: DAGLA

64. (No4) (HMR_0672No4)
   4.2735e-08 prot_Q8NCG7 [extracellular] + pmet_HMR_0672 [cytosol] => 1-acylglycerol-LD-SM pool [cytosol] + fatty acid-LD-SM pool [cytosol]
   Genes: DAGLB

65. (No5) (HMR_0672No5)
   3.1095e-08 prot_P11150 [extracellular] + pmet_HMR_0672 [cytosol] => 1-acylglycerol-LD-SM pool [cytosol] + fatty acid-LD-SM pool [cytosol]
   Genes: LIPC

66. (No6) (HMR_0672No6)
   3.1095e-08 prot_Q96AD5 [extracellular] + pmet_HMR_0672 [cytosol] => 1-acylglycerol-LD-SM pool [cytosol] + fatty acid-LD-SM pool [cytosol]
   Genes: PNPLA2

67. (No1) (HMR_7588No1)
   acyl-CoA-LD-TG2 pool [cytosol] + DHAP [cytosol] + 0.08813 prot_O15228 [extracellular] => acylglycerone-phosphate [cytosol] + CoA [cytosol]
   Genes: GNPAT

68. (arm) (arm_HMR_0604)
   1,2-diacylglycerol-LD-TAG pool + ATP => pmet_HMR_0604  (cytosol)
   Genes: DGKG or DGKA or DGKD or DGKQ or DGKZ or DGKE

69. (No1) (HMR_0604No1)
   pmet_HMR_0604 [cytosol] + 1.2077e-05 prot_P49619 [extracellular] => ADP [cytosol] + phosphatidate-LD-TAG pool [cytosol]
   Genes: DGKG

70. (No2) (HMR_0604No2)
   pmet_HMR_0604 [cytosol] + 1.2077e-05 prot_P23743 [extracellular] => ADP [cytosol] + phosphatidate-LD-TAG pool [cytosol]
   Genes: DGKA

71. (No3) (HMR_0604No3)
   pmet_HMR_0604 [cytosol] + 1.2077e-05 prot_Q16760 [extracellular] => ADP [cytosol] + phosphatidate-LD-TAG pool [cytosol]
   Genes: DGKD

72. (No4) (HMR_0604No4)
   pmet_HMR_0604 [cytosol] + 1.2077e-05 prot_P52824 [extracellular] => ADP [cytosol] + phosphatidate-LD-TAG pool [cytosol]
   Genes: DGKQ

73. (No5) (HMR_0604No5)
   pmet_HMR_0604 [cytosol] + 1.2077e-05 prot_Q13574 [extracellular] => ADP [cytosol] + phosphatidate-LD-TAG pool [cytosol]
   Genes: DGKZ

74. (No6) (HMR_0604No6)
   pmet_HMR_0604 [cytosol] + 1.2077e-05 prot_P52429 [extracellular] => ADP [cytosol] + phosphatidate-LD-TAG pool [cytosol]
   Genes: DGKE

75. (arm) (arm_HMR_0605)
   1,2-diacylglycerol-LD-TAG pool + acyl-CoA-LD-TG3 pool => pmet_HMR_0605  (cytosol)
   Genes: DGAT2 or MOGAT3 or MOGAT2 or DGAT1

76. (No1) (HMR_0605No1)
   pmet_HMR_0605 [cytosol] + 0.031746 prot_Q96PD7 [extracellular] => CoA [cytosol] + TAG-LD pool [cytosol]
   Genes: DGAT2

77. (arm) (arm_HMR_0665)
   H2O + TAG-LD pool => pmet_HMR_0665  (cytosol)
   Genes: PNPLA4 or PNPLA3 or DAGLA or DAGLB or LIPC or CEL or PNPLA2

78. (No1) (HMR_0665No1)
   3.1095e-08 prot_P41247 [extracellular] + pmet_HMR_0665 [cytosol] => 1,2-diacylglycerol-LD-TAG pool [cytosol] + fatty acid-LD-TG3 pool [cytosol]
   Genes: PNPLA4

79. (arm) (arm_HMR_0667)
   1,2-diacylglycerol-LD-TAG pool + H2O => pmet_HMR_0667  (cytosol)
   Genes: PNPLA4 or PNPLA3 or DAGLA or DAGLB or LIPC or CEL or PNPLA2

80. (No1) (HMR_0667No1)
   3.1095e-08 prot_P41247 [extracellular] + pmet_HMR_0667 [cytosol] => 1-acylglycerol-LD-TG1 pool [cytosol] + fatty acid-LD-TG2 pool [cytosol]
   Genes: PNPLA4

81. (arm) (arm_HMR_0679)
   1-acylglycerol-LD-TG1 pool + H2O => pmet_HMR_0679  (cytosol)
   Genes: ABHD12 or ABHD6

82. (No1) (HMR_0679No1)
   0.00024582 prot_Q8N2K0 [extracellular] + pmet_HMR_0679 [cytosol] => fatty acid-LD-TG1 pool [cytosol] + glycerol [cytosol]
   Genes: ABHD12

83. (No2) (HMR_0679No2)
   0.00024582 prot_Q9BV23 [extracellular] + pmet_HMR_0679 [cytosol] => fatty acid-LD-TG1 pool [cytosol] + glycerol [cytosol]
   Genes: ABHD6

84. (No2) (HMR_0667No2)
   3.1095e-08 prot_Q9NST1 [extracellular] + pmet_HMR_0667 [cytosol] => 1-acylglycerol-LD-TG1 pool [cytosol] + fatty acid-LD-TG2 pool [cytosol]
   Genes: PNPLA3

85. (No3) (HMR_0667No3)
   4.2735e-08 prot_Q9Y4D2 [extracellular] + pmet_HMR_0667 [cytosol] => 1-acylglycerol-LD-TG1 pool [cytosol] + fatty acid-LD-TG2 pool [cytosol]
   Genes: DAGLA

86. (No4) (HMR_0667No4)
   4.2735e-08 prot_Q8NCG7 [extracellular] + pmet_HMR_0667 [cytosol] => 1-acylglycerol-LD-TG1 pool [cytosol] + fatty acid-LD-TG2 pool [cytosol]
   Genes: DAGLB

87. (No5) (HMR_0667No5)
   3.1095e-08 prot_P11150 [extracellular] + pmet_HMR_0667 [cytosol] => 1-acylglycerol-LD-TG1 pool [cytosol] + fatty acid-LD-TG2 pool [cytosol]
   Genes: LIPC

88. (No6) (HMR_0667No6)
   3.1095e-08 prot_Q96AD5 [extracellular] + pmet_HMR_0667 [cytosol] => 1-acylglycerol-LD-TG1 pool [cytosol] + fatty acid-LD-TG2 pool [cytosol]
   Genes: PNPLA2

89. (No2) (HMR_0665No2)
   3.1095e-08 prot_Q9NST1 [extracellular] + pmet_HMR_0665 [cytosol] => 1,2-diacylglycerol-LD-TAG pool [cytosol] + fatty acid-LD-TG3 pool [cytosol]
   Genes: PNPLA3

90. (No3) (HMR_0665No3)
   4.2735e-08 prot_Q9Y4D2 [extracellular] + pmet_HMR_0665 [cytosol] => 1,2-diacylglycerol-LD-TAG pool [cytosol] + fatty acid-LD-TG3 pool [cytosol]
   Genes: DAGLA

91. (No4) (HMR_0665No4)
   4.2735e-08 prot_Q8NCG7 [extracellular] + pmet_HMR_0665 [cytosol] => 1,2-diacylglycerol-LD-TAG pool [cytosol] + fatty acid-LD-TG3 pool [cytosol]
   Genes: DAGLB

92. (No5) (HMR_0665No5)
   3.1095e-08 prot_P11150 [extracellular] + pmet_HMR_0665 [cytosol] => 1,2-diacylglycerol-LD-TAG pool [cytosol] + fatty acid-LD-TG3 pool [cytosol]
   Genes: LIPC

93. (No6) (HMR_0665No6)
   3.1095e-08 prot_Q96AD5 [extracellular] + pmet_HMR_0665 [cytosol] => 1,2-diacylglycerol-LD-TAG pool [cytosol] + fatty acid-LD-TG3 pool [cytosol]
   Genes: PNPLA2

94. (No2) (HMR_0605No2)
   pmet_HMR_0605 [cytosol] + 0.031746 prot_Q86VF5 [extracellular] => CoA [cytosol] + TAG-LD pool [cytosol]
   Genes: MOGAT3

95. (No3) (HMR_0605No3)
   pmet_HMR_0605 [cytosol] + 0.00036952 prot_Q3SYC2 [extracellular] => CoA [cytosol] + TAG-LD pool [cytosol]
   Genes: MOGAT2

96. (No4) (HMR_0605No4)
   pmet_HMR_0605 [cytosol] + 0.031746 prot_O75907 [extracellular] => CoA [cytosol] + TAG-LD pool [cytosol]
   Genes: DGAT1

Genes: ABHD12, SDC1, HSPG2, ABHD6, LPL, PNPLA4, PNPLA3, DAGLA, DAGLB, LIPC, CEL, PNPLA2, DGKG, DGKA, DGKD, DGKQ, DGKZ, DGKE, DGAT2, MOGAT3, MOGAT2, DGAT1, GNPAT